Pathway: beta-Lactam resistance - Mycobacterium sp. djl-10
KEGG pathway myj01501
Organism: Mycobacterium sp. djl-10 (Prokaryotes > Bacteria > Actinomycetota > Mycobacterium)
Projected from a reference pathway through KEGG orthologs, so not all of it need apply to this organism.
Only part of this genome's gene assignments is listed here.
Class: Human Diseases > Drug resistance: antimicrobial

The beta-lactam antibiotics are the most widely used group of antibiotics, which exert their effect by interfering with the structural crosslinking of peptidoglycans in bacterial cell walls. Over the past decades, a rapid increase in the number of beta-lactam-resistant clinical isolates is observed. Bacterial resistance to beta-lactam antibiotics can be achieved by any of the following strategies: producing inactivating enzymes called beta-lactamases, altering the beta-lactam targets of penicillin-binding proteins (PBPs), reducing transport of beta-lactams into the periplasmic space via changes in porins, and using the mechanisms for exclusion of beta-lactams by way of efflux pumps. Resistance may result from intrinsic properties of organisms, through gene mutations, and through plasmid- and transposon-specified genes.

Interactions and regulation (reference wiring, genes placed by orthology)
* beta-Lactam antibiotics inhibits BCA37_19395 [ftsI].

Genes
* BCA37_16340: transcriptional regulator [K02171]
* BCA37_19395: cell division protein FtsI [K03587; EC 3.4.16.4]

Modules complete in this genome
* beta-Lactam resistance, Bla system (M00627)
